SRR9206106.asm1 (Gibbons-Lab/2021_microbiome_course_data): Folate Metabolism
Organism: an organism or community that the file does not name
17 reactions and 18 genes.
The model file names no subsystems; reactions are grouped by the subsystem or pathway that their identifiers have in BiGG, VMH, KEGG or MetaCyc, so a group may be only a fragment of its pathway.

- 2-Amino-4-hydroxy-6-(erythro-1,2,3-trihydroxypropyl)dihydropteridine triphosphate + 3 H2O -> Dihydroneopterin + 2 H+ + 3 Phosphate in the cytosol. Alkaline phosphatase  Dihydroneopterin (EC 3.1.3.1), encoded by k141_27_154. KEGG R04620; MetaNetX MNXR139295.
- Folate + NADPH + H+ -> 7,8-Dihydrofolate + NADP+ in the cytosol. Folate reductase (EC 1.5.1.3), encoded by k141_85_122. Rhea 31103, 31104; KEGG R02236; MetaNetX MNXR97400.
- 5-Formiminotetrahydrofolate + 2 H+ -> 5,10-Methenyltetrahydrofolate + Ammonium in the cytosol. Formimidoyltransferase cyclodeaminase reversible (EC 4.3.1.4), encoded by k141_46_12. Rhea 22736, 22737; KEGG R02302; MetaNetX MNXR99667.
- H2O + 5,10-Methenyltetrahydrofolate <-> 10-Formyltetrahydrofolate + H+ in the cytosol. Methenyltetrahydrofolate cyclohydrolase (EC 1.5.1.15, 3.5.4.9), encoded by k141_105_121 or k141_46_10 or k141_97_267. Rhea 23700, 23701; KEGG R01655; MetaNetX MNXR101748.
- H2O + 5,10-Methenyltetrahydrofolate -> 10-Formyltetrahydrofolate + H+ in the cytosol. Methenyltetrahydrofolate cyclohydrolase (EC 1.5.1.15, 3.5.4.9), encoded by k141_105_121. Rhea 23700, 23701; KEGG R01655; MetaNetX MNXR101748.
- 5,10-Methylenetetrahydrofolate + NADP+ <-> 5,10-Methenyltetrahydrofolate + NADPH in the cytosol. Methylenetetrahydrofolate dehydrogenase (NADP) (EC 1.5.1.5), encoded by k141_105_121 or k141_97_267. Rhea 22812, 22813; KEGG R01220; MetaNetX MNXR101749.
- H2O + 5,10-Methenyltetrahydrofolate -> 5-Formyltetrahydrofolate + H+ in the cytosol. Tetrahydrofolate aminomethyltransferase (EC 2.1.2.10), encoded by k141_97_264. Rhea 34767, 34768; KEGG R02300; MetaNetX MNXR99614.
- 5-Formyltetrahydrofolate + H+ -> H2O + 5,10-Methenyltetrahydrofolate in the cytosol. Aminomethyltransferase (EC 2.1.2.10), encoded by k141_92_73. Rhea 34767, 34768; KEGG R02300; MetaNetX MNXR99614.
- 5-Formyltetrahydrofolate + ATP -> ADP + 5,10-Methenyltetrahydrofolate + Phosphate in the cytosol. 5 formethyltetrahydrofolate cyclo ligase (EC 6.3.3.2), encoded by k141_107_9. Rhea 10488, 10489; KEGG R02301; MetaNetX MNXR99668.
- 5-Formyltetrahydrofolate + L-Glutamate -> N-Formyl-L-glutamate + 5,6,7,8-Tetrahydrofolate in the cytosol. 5-Formyltetrahydrofolate (EC 2.1.2.5), encoded by k141_46_12. Rhea 23240, 23241; KEGG R03189; MetaNetX MNXR100282.
- ATP + Formate + 5,6,7,8-Tetrahydrofolate -> 10-Formyltetrahydrofolate + ADP + Phosphate in the cytosol. Formate-tetrahydrofolate ligase (EC 6.3.4.3), encoded by k141_105_121 or k141_97_267. Rhea 20221, 20222; KEGG R00943; MetaNetX MNXR99672.
- Glycine + NAD+ + 5,6,7,8-Tetrahydrofolate -> CO2 + 5,10-Methylenetetrahydrofolate + NADH + Ammonium in the cytosol. Glycine Cleavage System (EC 1.4.4.2, 1.8.1.4, 2.1.2.10), encoded by k141_40_34 or (k141_106_88 and k141_19_39 and k141_40_34 and k141_92_73) or (k141_19_39 and k141_40_34 and k141_44_64 and k141_92_73). Rhea 27758, 27759; KEGG R01221; MetaNetX MNXR100330.
- 5,10-Methylenetetrahydrofolate + NAD+ -> 5,10-Methenyltetrahydrofolate + NADH in the cytosol. Methylenetetrahydrofolate dehydrogenase  NAD (EC 1.5.1.15), encoded by k141_105_121. Rhea 22892, 22893; KEGG R01218; MetaNetX MNXR101750.
- 2 H+ + 5,10-Methylenetetrahydrofolate + NADH -> 5-Methyltetrahydrofolate + NAD+ in the cytosol. 5,10-methylenetetrahydrofolate reductase (NADH) (EC 1.5.1.20), encoded by k141_11_20. Rhea 19821, 19822; KEGG R07168; MetaNetX MNXR101751.
- 2 H+ + 5,10-Methylenetetrahydrofolate + NADPH -> 5-Methyltetrahydrofolate + NADP+ in the cytosol. 5 10 methylenetetrahydrofolatereductase  NADPH (EC 1.5.1.20), encoded by k141_105_141 or k141_11_20. Rhea 19817, 19818; KEGG R01224; MetaNetX MNXR101752.
- 2 Amino 4 hydroxy 6 hydroxymethyl 7 8 dihydropteridine + ATP -> 2 Amino 4 hydroxy 6 hydroxymethyl 7 8 dihydropteridine diphosphate + AMP + H+ in the cytosol. 2-amino-4-hydroxy-6-hydroxymethyldihydropteridine diphosphokinase, encoded by k141_28_193 or k141_44_86 or k141_72_27. MetaNetX MNXR138523.
- 2 Amino 4 hydroxy 6 hydroxymethyl 7 8 dihydropteridine diphosphate + 4-Aminobenzoate -> Dihydropteroate + Diphosphate in the cytosol. Dihydropteroate synthase (EC 2.5.1.15), encoded by k141_28_193. MetaNetX MNXR143108.